2702.149 (emmamglass/bacterialvaginosis_interactions): Reactions with no subsystem
Organism: Gardnerella vaginalis
91 reactions and 49 genes.
Gene identifiers with a prefix, such as sst:SSUST3_0748, appear to be sequence matches in KEGG and can belong to other species.

- UDP-glucose + H2O + NAD -> UDPglucuronate + NADH + 4 H+ in the cytosol. Udp Glucose Nad 6 Oxidoreductase, encoded by sst:SSUST3_0748.
- N-Acetyl-beta-D-glucosamine + ATP <-> 2-acetamido-2-deoxy-1-O-phosphonato-alpha-D-glucopyranose + ADP + H+ in the cytosol. ATP:N-acetyl-D-glucosamine 1-phosphotransferase (EC 2.7.1.162), encoded by mro:MROS_1678.
- Monocarboxylic acid amide + H2O <-> Carboxylic acid + NH3 in the cytosol. Monocarboxylic acid amide amidohydrolase (EC 3.5.1.4), encoded by vei:Veis_0353 or lagg:B0E33_10030.
- 2 GTP <-> cdiGMP + 2 PPi + 2 H+ in the cytosol. Pled (EC 2.7.7.65), encoded by mbu:Mbur_1899 or bsed:DN745_08300 or gba:J421_2715 or pcay:FRD00_28285 or cap:CLDAP_13880 or bmx:BMS_2753.
- 1,2-Diacyl-3-O-(alpha-D-glucopyranosyl)-sn-glycerol + UDP-glucose <-> Glcalpha1->2Glcalpha1->3acyl2Gro + UDP in the cytosol. Udp-Glucose:1,2-Diacyl-3-O-(Alpha-D-Glucopyranosyl)-Sn-Glycerol (1->2) Glucosyltransferase (EC 2.4.1.208), encoded by fma:FMG_0874.
- Adenylylselenate + ATP <-> 3'-Phosphoadenylylselenate + ADP + H+ in the cytosol. ATP:adenylylsulfate 3'-phosphotransferase (EC 2.7.1.25), encoded by rpe:RPE_1761 or azt:TSH58p_03810 or gak:X907_0578 or pmob:HG718_01310 or abq:ABAZ39_06030 or cgd:CR3_0514.
- dTDPglucose <-> dTDP-galactose in the cytosol. dTDPglucose 4-epimerase (EC 5.1.3.2), encoded by gvg:HMPREF0421_21174 or con:TQ29_09885.
- 2-Oxobutyrate + 2-Hydroxyethyl-ThPP <-> 2-Aceto-2-hydroxybutanoate + TPP in the cytosol. (S)-2-Aceto-2-hydroxybutanoate pyruvate-lyase (carboxylating) (EC 2.2.1.6), encoded by gvg:HMPREF0421_20896.
- 2-Hydroxyethyl-ThPP + Pyruvate <-> TPP + (2S)-2-hydroxy-2-methyl-3-oxobutanoate in the cytosol. (S)-2-Acetolactate pyruvate-lyase (carboxylating) (EC 2.2.1.6), encoded by gvg:HMPREF0421_20896.
- Pyruvate + 2-Hydroxyethyl-ThPP <-> TPP + ALCTT in the cytosol. 2-Acetolactate pyruvate-lyase (carboxylating) (EC 2.2.1.6), encoded by gvg:HMPREF0421_20896.
- Starch <-> Dextrin in the cytosol. Alpha-Amylase, Amy3, Putative / 1,4-Alpha-D-Glucan Glucanohydrolase, Putative (EC 3.2.1.1), encoded by gvh:HMPREF9231_1307 or gvh:HMPREF9231_0972.
- UDP-L-arabinofuranose <-> UDP-L-arabinose in the cytosol. Os03g0599800 protein (EC 5.4.99.30), encoded by lacy:A4V08_23345 or gvg:HMPREF0421_20414.
- ATP + H2CO3 + Holo-[carboxylase] <-> Carboxybiotin-carboxyl-carrier protein + ADP + Phosphate + H+ in the cytosol. biotin carboxylase (EC 6.3.4.14), encoded by gvh:HMPREF9231_0303.
- H2S2O3 + O-Acetyl-L-serine + trdrd <-> Sulfite + L-Cysteine + Acetate + H+ + trdox in the cytosol. O3-Acetyl-L-serine acetate-lyase (adding hydrogen sulfide) (EC 2.5.1.47, 2.5.1.49), encoded by gvh:HMPREF9231_0553 or pfla:Pflav_073950.
- 3 H2O + NADP + H2S <-> NADPH + 5 H+ + Sulfite in the cytosol. Hydrogen Sulfide Nadp Oxidoreductase, no gene assigned.
- L-Cysteine + Dethiobiotin -> L-Alanine + 2 H+ + BIOT in the cytosol. biotin synthase (ala-L producing), no gene assigned.
- N-Acetylmuramoyl-Ala + H2O <-> N-Acetyl-D-muramoate + L-Alanine in the cytosol. N-Acetylmuramoyl-Ala amidohydrolase (EC 3.5.1.28), encoded by aur:HMPREF9243_1865 or lagl:BEN83_03485 or aft:BBF96_05200 or cth:Cthe_0605.
- 0.5 L-Asparagine + 0.05 L-Histidine + 0.05 L-Tryptophan + 0.5 L-Alanine + 0.25 L-Arginine + 0.5 L-Aspartate + 0.05 L-Cysteine + 0.25 L-Glutamine + 0.5 L-Glutamate + 0.5 Glycine + 0.5 L-Isoleucine + 0.5 L-Leucine + 0.5 L-Lysine + 0.25 L-Methionine + 0.5 L-Phenylalanine + 0.25 L-Proline + 0.5 L-Serine + 0.5 L-Threonine + 0.25 L-Tyrosine + 0.5 L-Valine + H2O + 20 ATP -> Protein biosynthesis + 20 ADP + 20 Phosphate in the cytosol. Protein biosynthesis, no gene assigned.
- 0.4 Protein biosynthesis + 0.15 RNA transcription + 0.05 DNA replication + 0.05 Lipid + 0.2 Cell Wall polymer + 0.2 Cofactor Pool + 20 H2O + 20 ATP -> Biomass + 20 ADP + 20 Phosphate in the cytosol. Biomass Reaction, no gene assigned.
- L-ala-L-gln + H2O <-> L-Alanine + L-Glutamine in the cytosol. aminopeptidase (ala-gln), no gene assigned.
- L-ala-L-his + H2O <-> L-Alanine + L-Histidine in the cytosol. aminopeptidase (ala-his), no gene assigned.
- L-ala-L-leu + H2O <-> L-Alanine + L-Leucine in the cytosol. aminopeptidase (ala-leu), no gene assigned.
- Pyruvate + Ornithine <-> L-Alanine + L-Glutamate5-semialdehyde in the cytosol. Ornithine Ketoacid Aminotransferase (EC 2.6.1.13), no gene assigned.
- L-met-L-ala + H2O <-> L-Alanine + L-Methionine in the cytosol. aminopeptidase (met-ala), no gene assigned.
- L-Glutamine + Chorismate -> ABEE + Pyruvate + L-Glutamate + H+ in the cytosol. para-aminobenzoate synthetase component II, no gene assigned.
- H2O + 1.5 O2 + Phosphate + Pyruvate + H+ <-> CO2 + 2 H2O2 + Acetylphosphate in the cytosol. Pyruvate Oxidase (2), no gene assigned.
- 0.005 BIOT + 0.005 PAN + 0.005 Pyridoxol + 0.005 Folate + 0.005 Nicotinamide + 0.005 ABEE + 0.005 Riboflavin + 0.005 Thiamin + 0.005 Co2+ + 0.005 Mn2+ + 0.005 Mg + 0.005 Na+ + 0.005 Ca2+ + 0.005 Fe2+ + 0.005 K+ + 0.005 Cl- + 0.005 Acetyl-CoA + 0.0005 CoA + 0.0005 FAD + 0.005 NAD + 0.005 NADH + 0.005 NADP + 0.005 NADPH + 0.005 ATP + 0.005 ADP + 0.5 Phosphate + 0.005 PPi + 0.005 GTP + 0.005 GDP -> Cofactor Pool in the cytosol. Cofactor Pool, no gene assigned.
- Cyanoglycoside + H2O <-> Cyanohydrin + D-Glucose in the cytosol. Cyanoglycoside glucohydrolase (EC 3.2.1.21), encoded by noa:BKM31_32915 or now:GBF35_11770.
- D-Glucose + Galactose -> LACT + H2O in the cytosol. B-Galactosidase (EC 3.2.1.108, 3.2.1.23), encoded by lrs:PX52LOC_03356 or alus:STSP2_02529 or gvg:HMPREF0421_21247 or gvh:HMPREF9231_1385.
- H2O + ATP + Selenomethionine <-> Se-Adenosylselenomethionine + Phosphate + PPi + H+ in the cytosol. Atp:L-Selenomethione S-Adenosyltransferase (EC 2.5.1.6), encoded by gvh:HMPREF9231_0802.
- Se-Adenosylselenohomocysteine + H2O <-> Selenohomocysteine + Adenosine in the cytosol. Se-Adenosylselenohomocysteine hydrolase (EC 3.3.1.1), encoded by gvg:HMPREF0421_20382.
- tRNA with a 3' cytidine + CTP <-> tRNA with a 3' CC + PPi + H+ in the cytosol. CTP:tRNA cytidylyltransferase (EC 2.7.7.72), encoded by brm:Bmur_1023.
- tRNA with a 3' CC + ATP <-> tRNA with a 3' CCA end + PPi + H+ in the cytosol. ATP:tRNA adenylyltransferase (EC 2.7.7.72), encoded by brm:Bmur_1023.
- Glycodeoxycholate + H2O <-> Deoxycholate + Glycine in the cytosol. Glycodeoxycholate amidohydrolase (EC 3.5.1.24), encoded by metg:HT051_02635.
- Taurodeoxycholate + H2O <-> Taurine + Deoxycholate in the cytosol. Taurodeoxycholate amidohydrolase (EC 3.5.1.24), encoded by metg:HT051_02635.
- Base Q + tRNA guanine <-> tRNA queuine + Guanine in the cytosol. tRNA-guanine:queuine tRNA-ribosyltransferase (EC 2.4.2.29), encoded by gvh:HMPREF9231_0066.
- ATP + D-Fructose <-> ADP + H+ + D-fructose-6-phosphate in the cytosol. Fructokinase (EC 2.7.1.1, 2.7.1.4), encoded by gvh:HMPREF9231_0350.
- 2-Dehydro-D-galactonate + NADP <-> 2,5-diketo-D-gluconate + NADPH + H+ in the cytosol. 2-dehydro-L-idonate:NADP+ 5-oxidoreductase (EC 1.1.1.274), encoded by gvg:HMPREF0421_20375.
- 14 Farnesylfarnesylgeraniol + 37 1-4-Dihydroxy-2-naphthoate <-> 27 CO2 + 14 PPi + 135 H+ + 47 2dmmq7 in the cytosol. R05617_c, encoded by gvh:HMPREF9231_0993.
- 3 H2O + Selenide + 6 Oxidizedferredoxin <-> 7 H+ + Selenite + 6 Reducedferredoxin in the cytosol. Hydrogen-sulfide:ferredoxin oxidoreductase (EC 1.8.7.1), no gene assigned.
- 3 H2O + 3 NADPH + Selenide <-> 3 NADP + 10 H+ + Selenite in the cytosol. Hydrogen selenide:NADP+ oxidoreductase (EC 1.8.1.2), no gene assigned.
- Undecaprenyl-diphospho-N-acetylmuramoyl-(N-acetylglucosamine)-L-alanyl-gamma-D-glutamyl-L-lysyl-D-alanyl-D-alanine + Undecaprenyl-diphospho-N-acetylmuramoyl--N-acetylglucosamine-L-ala-D-glu-meso-2-6-diaminopimeloyl-D-ala-D-ala + 4 ATP + H2O -> generic peptidoglycan (mass) + Bactoprenyl diphosphate + 0.5 D-Alanine + 4 ADP + 4 Phosphate in the cytosol. Peptidoglycan synthesis, no gene assigned.
- UDP-N-acetylmuramoyl-L-alanyl-D-gamma-glutamyl-meso-2,6-diaminopimelate-D-alanine + H2O <-> D-Alanine + UDP-N-acetylmuramoyl-L-alanyl-D-gamma-glutamyl-meso-2-6-diaminopimelate in the cytosol. UDP-N-acetylmuramoyl-L-alanyl-D-gamma-glutamyl-meso-2,6-diaminopimelate-D-alanine L,D-carboxypeptidase, no gene assigned.
- (E,E,E,E,E,E,E,Z,Z) Decaprenyl diphosphate + Isopentenyldiphosphate <-> PPi + H+ + Bactoprenyl diphosphate in the cytosol. undecaprenyl-diphosphate synthase, no gene assigned.
- 0.05 Teichoic acid + 1.5 generic peptidoglycan (mass) -> Cell Wall polymer in the cytosol. Gram positive cell wall biosynthesis, no gene assigned.
- L-Prolinylglycine + H2O -> Glycine + 2 H+ + L-Proline in the cytosol. aminopeptidase (pro-gly) (EC 3.4.11.2), no gene assigned.
- Fructoselysine 6-phosphate + H2O <-> L-Lysine + 6-O-phosphonato-alpha-D-glucopyranose in the cytosol. R08125 (EC 3.5.-.-), no gene assigned.
- NADP + 6-O-phosphonato-alpha-D-glucopyranose <-> NADPH + H+ + 6-phospho-D-glucono-1-5-lactone in the cytosol. Glucose 6-Phosphate Dehydrogenase (G6P-A) (EC 1.1.1.49), encoded by gvg:HMPREF0421_21326.
- 3 Quinolinate + H+ + 5 PRPP -> 6 PPi + 13 CO + 3 Nicotinate ribonucleotide in the cytosol. Nicotinate Nucleotide Pyrophosphate Phosphoribosyltransferase Carboxylating, no gene assigned.
- N-Acetyl-beta-D-mannosaminyl-1,4-N-acetyl-D- glucosaminyldiphosphoundecaprenol + CDPglycerol -> Teichoic acid + CMP in the cytosol. Teichoic acid biosynthesis, no gene assigned.
- CDP-1,2-dihexadecanoylglycerol + H2O <-> 1,2-dihexadecanoyl-sn-glycerol 3-phosphate + CMP + H+ in the cytosol. CDP-Diacylglycerol pyrophostatase (n-C16:0) (EC 3.6.1.26), no gene assigned.
- H2O + 1,2-dihexadecanoyl-sn-glycerol 3-phosphate <-> 2-hexadecanoyl-sn-glycerol 3-phosphate + H+ + Palmitate in the cytosol. Phospholipase A1 (phosphatidate, n-C16:0) (periplasm) (EC 3.1.1.32), no gene assigned.
- H2O + 2-hexadecanoyl-sn-glycerol 3-phosphate <-> 2 H+ + Glycerol-3-phosphate + Palmitate in the cytosol. Lysophospholipase L2 (2-acylglycerophosphotidate, n-C16:0) (EC 3.1.1.5), no gene assigned.
- CDP-1,2-dihexadecanoylglycerol + Glycerol-3-phosphate <-> Phosphatidylglycerophosphate dihexadecanoyl + CMP in the cytosol. Phosphatidylglycerol synthase (n-C16:0) (EC 2.7.8.5), no gene assigned.
- 0.005 Phosphatidylglycerophosphate ditetradecanoyl + 0.005 Phosphatidylglycerol dioctadecanoyl + 0.005 Phosphatidylglycerophosphate dihexadecanoyl + 0.005 Diglucosyl-1,2 dipalmitoylglycerol + 0.005 Diglucosyl-1,2 dimyristoylglycerol + 0.005 Monoglucosyl-1,2 dipalmitoylglycerol + 0.005 Monoglucosyl-1,2 dimyristoylglycerol -> Lipid in the cytosol. Lipid composition, no gene assigned.
- Glycerol-3-phosphate + Myristoyl-ACP <-> 1-tetradecanoyl-sn-glycerol 3-phosphate + ACP in the cytosol. glycerol-3-phosphate acyltransferase (C14:0) (EC 2.3.1.15), no gene assigned.
- 1-tetradecanoyl-sn-glycerol 3-phosphate + H+ + Myristoyl-ACP <-> 1,2-ditetradecanoyl-sn-glycerol 3-phosphate + ACP in the cytosol. 1-tetradecanoyl-sn-glycerol 3-phosphate O-acyltransferase (n-C14:0) (EC 2.3.1.51), no gene assigned.
- 1,2-Diacyl-sn-glycerol ditetradecanoyl + ATP <-> 1,2-ditetradecanoyl-sn-glycerol 3-phosphate + ADP in the cytosol. diacylglycerol kinase (n-C14:0) (EC 2.7.1.107), no gene assigned.
- CDP-1,2-ditetradecanoylglycerol + H2O <-> CMP + H+ + 1,2-ditetradecanoyl-sn-glycerol 3-phosphate in the cytosol. CDP-Diacylglycerol pyrophostatase (n-C14:0) (EC 3.6.1.26), no gene assigned.
- Glycerol-3-phosphate + CDP-1,2-ditetradecanoylglycerol <-> CMP + Phosphatidylglycerophosphate ditetradecanoyl in the cytosol. Phosphatidylglycerol synthase (n-C14:0) (EC 2.7.8.5), no gene assigned.
- ATP + 1,2-Diacyl-sn-glycerol dihexadecanoyl <-> ADP + 1,2-dihexadecanoyl-sn-glycerol 3-phosphate in the cytosol. diacylglycerol kinase (n-C16:0) (EC 2.7.1.107), no gene assigned.
- Tetradecenoyl-CoA + 6 H2O + 6 NAD + 5 O2 + 6 CoA <-> 6 NADH + 7 Acetyl-CoA + 5 H2O2 + 7 H+ in the cytosol. Fatty acid oxidation (double bond on odd num. carbon), peroxisomal, no gene assigned.
- 3 H2O + 3 NAD + 3 O2 + 3 CoA + Lignoceroyl-CoA <-> 3 NADH + 3 Acetyl-CoA + 3 H2O2 + 3 H+ + strcoa in the cytosol. fatty acid oxidation (tetradecansoyl-CoA), peroxisomal, no gene assigned.
- dATP + 0.5 dCTP + TTP + 0.5 dGTP + 4 ATP + H2O -> DNA replication + 4 ADP + 4 Phosphate + PPi in the cytosol. DNA replication, no gene assigned.
- ATP + NH3 + L-Aspartate -> L-Asparagine + ADP + Phosphate + H+ in the cytosol. L-Aspartate:ammonia ligase (ADP-forming) (EC 6.3.1.4), no gene assigned.
- Isopentenyldiphosphate + Farnesylfarnesylgeraniol -> Solanesyl diphosphate + PPi + H+ in the cytosol. (E)-Octaprenyl-Diphosphate:Isopentenyl-Diphosphate Octaprenyltranstransferase (EC 2.5.1.-, 2.5.1.84, 2.5.1.85), no gene assigned.
- Isopentenyldiphosphate + Solanesyl diphosphate -> PPi + H+ + (2E,6E,10E,14E,18E,22E,26E,30E,34E)-3,7,11,15,19,23,27,31,35,39-decamethyltetraconta-2,6,10,14,18,22,26,30,34,38-decaen-1-yl diphosphate in the cytosol. OPPSYN-RXN (EC 2.5.1.-), no gene assigned.
- (2E,6E,10E,14E,18E,22E,26E,30E,34E)-3,7,11,15,19,23,27,31,35,39-decamethyltetraconta-2,6,10,14,18,22,26,30,34,38-decaen-1-yl diphosphate + Isopentenyldiphosphate -> PPi + H+ + Bactoprenyl diphosphate in the cytosol. undecaprenyl-diphosphate synthase, no gene assigned.
- H2O + CoA -> Adenosine 3-5-bisphosphate + 2 H+ + Phosphopantetheine in the cytosol. AcylCarrierProteinSynthase, no gene assigned.
- H2O + Adenosine 3-5-bisphosphate -> Phosphate + AMP in the cytosol. 3'(2'),5'-BISPHOSPHATE-NUCLEOTIDASE-RXN (EC 3.1.3.7), encoded by dal:Dalk_2742 or gvg:HMPREF0421_20492 or kst:KSMBR1_2007.
- CTP + Sedoheptulose7-phosphate <-> H+ + CDP + Sedoheptulose 1,7-bisphosphate in the cytosol. CTP:Sedoheptulose 7-phosphate 1-phosphotransferase (EC 2.7.1.11), no gene assigned.
- UTP + Sedoheptulose7-phosphate <-> UDP + H+ + Sedoheptulose 1,7-bisphosphate in the cytosol. UTP:Sedoheptulose 7-phosphate 1-phosphotransferase (EC 2.7.1.11), no gene assigned.
- 7 Isopentenyldiphosphate + Farnesyldiphosphate <-> 7 PPi + 7 H+ + (E,E,E,E,E,E,E,Z,Z) Decaprenyl diphosphate in the cytosol. Decaprenyl diphosphate synthase, no gene assigned.
- 2 H+ + 1-(2-carboxyphenylamino)-1-deoxyribulose 5-phosphate <-> C'-(3-Indolyl)-glycerol 3-phosphate + H2O + CO2 in the cytosol. indole-3-glycerol-phosphate synthase (EC 4.1.1.48), no gene assigned.
- L-Serine + C'-(3-Indolyl)-glycerol 3-phosphate <-> H2O + L-Tryptophan + H+ + Glyceraldehyde3-phosphate in the cytosol. Tryptophan Synthase (Indoleglycerol Phosphate) (EC 4.2.1.20), no gene assigned.
- NH3 + ribose-5-phosphate + Glyceraldehyde3-phosphate -> 4 H2O + Phosphate + Pyridoxal phosphate + H+ in the cytosol. Pyridoxal 5'-Phosphate Synthase (Glutamine Hydrolyzing) (EC 4.3.3.6), no gene assigned.
- tetracosanoate + ATP + CoA -> Lignoceroyl-CoA + PPi + AMP + H+ in the cytosol. fatty-acid--CoA ligase (n-C24:0), peroxisomal, no gene assigned.
- ATP + UDP-MurNAc + L-alanine-D-glutamate-meso-2,6-diaminoheptanedioate-D-alanine <-> ADP + Phosphate + H+ + UDP-N-acetylmuramoyl-L-alanyl-D-gamma-glutamyl-meso-2,6-diaminopimelate-D-alanine in the cytosol. UDP-N-acetylmuramate:L-alanyl-gamma-D-glutamyl-meso-diaminopimelate-D-alanine ligase, no gene assigned.
- 0.5 CTP + 0.5 UTP + 2 ATP + 0.5 GTP + H2O -> RNA transcription + 2 ADP + 2 Phosphate + PPi in the cytosol. RNA transcription, no gene assigned.
- 3 Na+ [extracellular] + H2O [extracellular] + ATP [cytosol] + 2 K+ [extracellular] <-> 2 K+ [cytosol] + 3 Na+ [cytosol] + ADP [cytosol] + Phosphate [cytosol] + H+ [cytosol]. Sodium Pump (EC 3.6.3.9, 7.2.2.l), no gene assigned.
- 1,2-Diacyl-sn-glycerol dihexadecanoyl + UDP-glucose <-> UDP + Monoglucosyl-1,2 dipalmitoylglycerol in the cytosol. palmitoyl-UDP-glucosyltransferase (monoglucosyl), no gene assigned.
- Monoglucosyl-1,2 dipalmitoylglycerol + UDP-glucose <-> Diglucosyl-1,2 dipalmitoylglycerol + UDP in the cytosol. palmitoyl-UDP-glucosyltransferase (diglucosyl), no gene assigned.
- ADP + GTP + H+ <-> H2O + Phosphate + AppppA in the cytosol. 5',5'''-P-1,P-4-tetraphosphate phosphorylase, no gene assigned.
- 3 O2 + 6 H+ + ProtoporphyrinogenIX <-> 6 H2O + Protoporphyrin in the cytosol. Protoporphyrinogen oxidase (EC 1.3.3.4), no gene assigned.
- ProtoporphyrinogenIX <-> 6 H+ + Protoporphyrin in the cytosol. protoporphyrinogen oxidase anaerobic, no gene assigned.
- UDP-glucose + 1,2-Diacyl-sn-glycerol ditetradecanoyl <-> UDP + Monoglucosyl-1,2 dimyristoylglycerol in the cytosol. myristoyl-UDP-glucosyltransferase (monoglucosyl), no gene assigned.
- Monoglucosyl-1,2 dimyristoylglycerol + UDP-glucose <-> Diglucosyl-1,2 dimyristoylglycerol + UDP in the cytosol. myristoyl-UDP-glucosyltransferase (diglucosyl), no gene assigned.
- H2O + Phosphatidylglycerol dioctadecanoyl <-> H+ + ocdca + 2-Acyl-sn-glycero-3-phosphoglycerol octadecanoyl in the cytosol. Phospholipase A1 (phosphatidylglycerol, n-C18:0) (periplasm) (EC 3.1.1.32), no gene assigned.
- 2-Acyl-sn-glycero-3-phosphoglycerol octadecanoyl + H2O <-> Glycerophosphoglycerol + H+ + ocdca in the cytosol. Lysophospholipase L2 (2-acylglycerophosphoglycerol, n-C18:0) (EC 3.1.1.5), no gene assigned.
- 2 Oxidized-ferredoxins + NAD + 2 Formate <-> 2 Reduced-ferredoxins + NADH + 2 CO2 + H+ in the cytosol. rxn41785_c (EC 1.17.1.11), no gene assigned.
- 40 H2O + 40 ATP + N2 + 12 Reduced-ferredoxins <-> 40 ADP + 40 Phosphate + 2 NH3 + 26 H+ + 3 H2 + 12 Oxidized-ferredoxins in the cytosol. rxn41598_c (EC 1.18.6.2), no gene assigned.

Genes: sst:SSUST3_0748, lrs:PX52LOC_03356, alus:STSP2_02529, gvg:HMPREF0421_21247, gvh:HMPREF9231_1385, mro:MROS_1678, vei:Veis_0353, lagg:B0E33_10030, mbu:Mbur_1899, bsed:DN745_08300, gba:J421_2715, pcay:FRD00_28285, cap:CLDAP_13880, bmx:BMS_2753, fma:FMG_0874, rpe:RPE_1761, azt:TSH58p_03810, gak:X907_0578, pmob:HG718_01310, abq:ABAZ39_06030, cgd:CR3_0514, gvg:HMPREF0421_21174, con:TQ29_09885, dal:Dalk_2742, gvg:HMPREF0421_20492, kst:KSMBR1_2007, gvg:HMPREF0421_20896, gvh:HMPREF9231_1307, gvh:HMPREF9231_0972, lacy:A4V08_23345, gvg:HMPREF0421_20414, gvh:HMPREF9231_0303, gvh:HMPREF9231_0553, pfla:Pflav_073950, noa:BKM31_32915, now:GBF35_11770, aur:HMPREF9243_1865, lagl:BEN83_03485, aft:BBF96_05200, cth:Cthe_0605, gvh:HMPREF9231_0802, gvg:HMPREF0421_20382, brm:Bmur_1023, metg:HT051_02635, gvh:HMPREF9231_0066, gvh:HMPREF9231_0350, gvg:HMPREF0421_20375, gvg:HMPREF0421_21326, gvh:HMPREF9231_0993